One subsystem of 1719.86 (emmamglass/PATHGENN), a genome-scale metabolic model of Corynebacterium pseudotuberculosis: 14 reactions and 16 genes.
The model file names no subsystems; reactions are grouped by the subsystem or pathway that their identifiers have in BiGG, VMH, KEGG or MetaCyc, so a group may be only a fragment of its pathway.
Gene identifiers with a prefix, such as deo:CAY53_10930, appear to be sequence matches in KEGG and can belong to other species.

1. UDP glucuronic epimerase, EC 5.1.3.6
   UDPglucuronate ⇌ UDPgalacturonate  (cytosol)
   Genes: deo:CAY53_10930

2. R06212, EC 2.7.1.69
   Sucrose + Protein N-pros-phosphohistidine ⇌ 6-Phosphosucrose + Protein histidine  (cytosol)
   Genes: ljn:T285_08605

3. Beta-Fructofuranosidase, EC 3.2.1.26
   H2O + 6-Phosphosucrose ⇌ D-Fructose + D-glucose-6-phosphate  (cytosol)
   Genes: cpl:Cp3995_0798

4. rxn11965, EC 2.7.1.69
   TRHL + Protein N-pros-phosphohistidine ⇌ Trehalose 6-phosphate + Protein histidine  (cytosol)
   Genes: cpk:CP1002_00645

5. R06228, EC 3.1.3.12
   Trehalose 6-phosphate + H2O ⇌ TRHL + Phosphate  (cytosol)
   Genes: cpl:Cp3995_1802 or nod:FOH10_28950

6. Udpglucose:D-Glucose-6-Phosphate 1-Alpha-D-Glucosyltransferase, Nucleus, EC 2.4.1.15
   UDP-glucose + 6-O-phosphonato-alpha-D-glucopyranose ⇌ UDP + Trehalose 6-phosphate  (cytosol)
   Genes: cpl:Cp3995_1800

7. Protein-N(pai)-phosphohistidine:sugar N(pai)-phosphotransferase, EC 2.7.1.69
   Maltose + Protein N-pros-phosphohistidine ⇌ maltose-6-phosphate + Protein histidine  (cytosol)
   Genes: cpk:CP1002_00645

8. 1,4-alpha-D-Glucan:orthophosphate alpha-D-glucosyltransferase, EC 2.4.1.1
   Amylose + Glucose-1-phosphate ⇌ Starch + Phosphate  (cytosol)
   Genes: cpl:Cp3995_0715 or cpl:Cp3995_1382 or mick:B1A86_00005805 or cpse:CPTA_02127

9. R06088, EC 3.2.1.20, 3.2.1.26, 3.2.1.48
   H2O + Sucrose ⇌ ALPHA-D-GLUCOSE + FRUCTOSE  (cytosol)
   Genes: cpl:Cp3995_0798 or dco:SAMEA4475696_1400 or cpl:Cp3995_0047

10. maltose glucohydrolase, EC 3.2.1.20
   Maltose + H2O ⇌ 2 ALPHA-D-GLUCOSE  (cytosol)
   Genes: dco:SAMEA4475696_1400 or cpl:Cp3995_0047

11. D-Glucoside glucohydrolase, EC 3.2.1.21
   D-Glucoside + H2O ⇌ ROH + D-Glucose  (cytosol)
   Genes: mfol:DXT68_14260

12. Cellobiose Glucohydrolase, EC 3.2.1.21
   CELB + H2O ⇌ 2 beta-D-Glucose  (cytosol)
   Genes: mfol:DXT68_14260

13. beta-D-Glucose 1-phosphate 1,6-phosphomutase, EC 5.4.2.6
   beta-D-Glucose 1-phosphate ⇌ beta-D-Glucose 6-phosphate  (cytosol)
   Genes: hyh:D3Y59_03925

14. Adenosine Diphosphate Glucose Pyrophosphorylase, EC 2.7.7.27
   ATP + Glucose-1-phosphate → ADPglucose + PPi  (cytosol)
   Genes: cpl:Cp3995_0801

Subsystem: Starch and sucrose metabolism